AGORA2 Shigella dysenteriae 225 75: Transport, periplasmatic (part 1 of 5)
Organism: Shigella dysenteriae 225 75
1019 reactions.

1. 1-hydroxy S-ibuprofen-glucuronide diffusion extracellular to periplasm (1HIBUPGLU_Stex)
   1-hydroxy S-ibuprofen-glucuronide [extracellular space] ⇌ 1-hydroxy S-ibuprofen-glucuronide [periplasm]

2. Glucuronate transport in via proton symport (in),1-hydroxy S-ibuprofen-glucuronide, periplasmatic (1HIBUPGLU_St2pp)
   1-hydroxy S-ibuprofen-glucuronide [periplasm] + H+ [periplasm] → 1-hydroxy S-ibuprofen-glucuronide [cytosol] + H+ [cytosol]

3. beta-glucuronidase reaction product export,1-hydroxy S-ibuprofen, periplasmatic (1HIBUP_Stepp)
   1-hydroxy S-ibuprofen [cytosol] → 1-hydroxy S-ibuprofen [periplasm]

4. 1-hydroxy S-ibuprofen diffusion extracellular to periplasm (1HIBUP_Stex)
   1-hydroxy S-ibuprofen [extracellular space] ⇌ 1-hydroxy S-ibuprofen [periplasm]

5. 1-OH-midazolam-glucuronide diffusion extracellular to periplasm (1HMDGLUCtex)
   1-OH-midazolam-glucuronide [extracellular space] ⇌ 1-OH-midazolam-glucuronide [periplasm]

6. Glucuronate transport in via proton symport 1-OH-midazolam-glucuronide, periplasmatic (1HMDGLUCt2pp)
   1-OH-midazolam-glucuronide [periplasm] + H+ [periplasm] → 1-OH-midazolam-glucuronide [cytosol] + H+ [cytosol]

7. beta-glucuronidase reaction product export 1-OH-midazolam, periplasmatic (1OHMDZtepp)
   1-OH-midazolam [cytosol] → 1-OH-midazolam [periplasm]

8. 1-OH-midazolam diffusion extracellular to periplasm (1OHMDZtex)
   1-OH-midazolam [extracellular space] ⇌ 1-OH-midazolam [periplasm]

9. 2-Dehydro-3-deoxy-D-gluconate diffusion extracellular to periplasm (2DDGLCNtex)
   2-Dehydro-3-deoxy-D-gluconate [extracellular space] ⇌ 2-Dehydro-3-deoxy-D-gluconate [periplasm]

10. 2-dehydro-3-deoxy-D-gluconate transport via proton symport, reversible, periplasmatic (DDGLCNt2rpp)
   2-Dehydro-3-deoxy-D-gluconate [periplasm] + H+ [periplasm] ⇌ 2-Dehydro-3-deoxy-D-gluconate [cytosol] + H+ [cytosol]

11. 2-Demethylmenaquinone 8 diffusion extracellular to periplasm (2DMMQ8tex)
   2-Demethylmenaquinone 8 [extracellular space] ⇌ 2-Demethylmenaquinone 8 [periplasm]

12. 2-Demethylmenaquinone 8 uptake via ABC transporter, periplasmatic (2DMMQ8abcpp)
   2-Demethylmenaquinone 8 [periplasm] + ATP [cytosol] + H2O [cytosol] → 2-Demethylmenaquinone 8 [cytosol] + ADP [cytosol] + H+ [cytosol] + phosphate [cytosol]

13. 2-hydroxy-atorvastatin-acyl-glucuronide diffusion extracellular to periplasm (2HATVACIDGLUCtex)
   2-hydroxy-atorvastatin-acyl-glucuronide [extracellular space] ⇌ 2-hydroxy-atorvastatin-acyl-glucuronide [periplasm]

14. Glucuronate transport in via proton symport 2-hydroxy-atorvastatin-acyl-glucuronide, periplasmatic (2HATVACIDGLUCt2pp)
   2-hydroxy-atorvastatin-acyl-glucuronide [periplasm] + H+ [periplasm] → 2-hydroxy-atorvastatin-acyl-glucuronide [cytosol] + H+ [cytosol]

15. beta-glucuronidase reaction product export 2-hydroxy-atorvastatin-acid / ortho-hydroxy-atorvastatin acid, periplasmatic (2HATVACIDtepp)
   2-hydroxy-atorvastatin-acid / ortho-hydroxy-atorvastatin acid [cytosol] → 2-hydroxy-atorvastatin-acid / ortho-hydroxy-atorvastatin acid [periplasm]

16. 2-hydroxy-atorvastatin-acid / ortho-hydroxy-atorvastatin acid diffusion extracellular to periplasm (2HATVACIDtex)
   2-hydroxy-atorvastatin-acid / ortho-hydroxy-atorvastatin acid [extracellular space] ⇌ 2-hydroxy-atorvastatin-acid / ortho-hydroxy-atorvastatin acid [periplasm]

17. 2-hydroxy-atorvastatin-lactone-glucuronide diffusion extracellular to periplasm (2HATVLACGLUCtex)
   2-hydroxy-atorvastatin-lactone-glucuronide [extracellular space] ⇌ 2-hydroxy-atorvastatin-lactone-glucuronide [periplasm]

18. Glucuronate transport in via proton symport 2-hydroxy-atorvastatin-lactone-glucuronide, periplasmatic (2HATVLACGLUCt2pp)
   2-hydroxy-atorvastatin-lactone-glucuronide [periplasm] + H+ [periplasm] → 2-hydroxy-atorvastatin-lactone-glucuronide [cytosol] + H+ [cytosol]

19. beta-glucuronidase reaction product export 2-hydroxy-atorvastatin-lactone / ortho-hydroxy-atorvastatin lactone, periplasmatic (2HATVLACtepp)
   2-hydroxy-atorvastatin-lactone / ortho-hydroxy-atorvastatin lactone [cytosol] → 2-hydroxy-atorvastatin-lactone / ortho-hydroxy-atorvastatin lactone [periplasm]

20. 2-hydroxy-atorvastatin-lactone / ortho-hydroxy-atorvastatin lactone diffusion extracellular to periplasm (2HATVLACtex)
   2-hydroxy-atorvastatin-lactone / ortho-hydroxy-atorvastatin lactone [extracellular space] ⇌ 2-hydroxy-atorvastatin-lactone / ortho-hydroxy-atorvastatin lactone [periplasm]

21. 2-hydroxy S-ibuprofen-glucuronide diffusion extracellular to periplasm (2HIBUPGLU_Stex)
   2-hydroxy S-ibuprofen-glucuronide [extracellular space] ⇌ 2-hydroxy S-ibuprofen-glucuronide [periplasm]

22. Glucuronate transport in via proton symport (in),2-hydroxy S-ibuprofen-glucuronide, periplasmatic (2HIBUPGLU_St2pp)
   2-hydroxy S-ibuprofen-glucuronide [periplasm] + H+ [periplasm] → 2-hydroxy S-ibuprofen-glucuronide [cytosol] + H+ [cytosol]

23. beta-glucuronidase reaction product export,2-hydroxy-S-ibuprofen, periplasmatic (2HIBUP_Stepp)
   2-hydroxy-S-ibuprofen [cytosol] → 2-hydroxy-S-ibuprofen [periplasm]

24. 2-hydroxy-S-ibuprofen diffusion extracellular to periplasm (2HIBUP_Stex)
   2-hydroxy-S-ibuprofen [extracellular space] ⇌ 2-hydroxy-S-ibuprofen [periplasm]

25. 2-Hydroxy Carbamazepine Glucuronide diffusion extracellular to periplasm (2OH_CBZ_GLCtex)
   2-Hydroxy Carbamazepine Glucuronide [extracellular space] ⇌ 2-Hydroxy Carbamazepine Glucuronide [periplasm]

26. Glucuronate transport in via proton symport 2-Hydroxy Carbamazepine Glucuronide, periplasmatic (2OH_CBZ_GLCt2pp)
   2-Hydroxy Carbamazepine Glucuronide [periplasm] + H+ [periplasm] → 2-Hydroxy Carbamazepine Glucuronide [cytosol] + H+ [cytosol]

27. beta-glucuronidase reaction product export 2-Hydroxycarbamazepine, periplasmatic (2OH_CBZtepp)
   2-Hydroxycarbamazepine [cytosol] → 2-Hydroxycarbamazepine [periplasm]

28. 2-Hydroxycarbamazepine diffusion extracellular to periplasm (2OH_CBZtex)
   2-Hydroxycarbamazepine [extracellular space] ⇌ 2-Hydroxycarbamazepine [periplasm]

29. 2-Hydroxymetronidazole Glucuronide diffusion extracellular to periplasm (2OH_MTZ_GLCtex)
   2-Hydroxymetronidazole Glucuronide [extracellular space] ⇌ 2-Hydroxymetronidazole Glucuronide [periplasm]

30. Glucuronate transport in via proton symport 2-Hydroxymetronidazole Glucuronide, periplasmatic (2OH_MTZ_GLCt2pp)
   2-Hydroxymetronidazole Glucuronide [periplasm] + H+ [periplasm] → 2-Hydroxymetronidazole Glucuronide [cytosol] + H+ [cytosol]

31. beta-glucuronidase reaction product export 2-Hydroxymetronidazole, periplasmatic (2OH_MTZtepp)
   2-Hydroxymetronidazole [cytosol] → 2-Hydroxymetronidazole [periplasm]

32. 2-Hydroxymetronidazole diffusion extracellular to periplasm (2OH_MTZtex)
   2-Hydroxymetronidazole [extracellular space] ⇌ 2-Hydroxymetronidazole [periplasm]

33. (3,4-dihydroxyphenyl)acetate diffusion extracellular to periplasm (34DHPHAtex)
   (3,4-dihydroxyphenyl)acetate [extracellular space] ⇌ (3,4-dihydroxyphenyl)acetate [periplasm]

34. (3,4-dihydroxyphenyl)acetate transport in via proton symport reversible, periplasmatic (34DHPHAt2rpp)
   (3,4-dihydroxyphenyl)acetate [periplasm] + H+ [periplasm] ⇌ (3,4-dihydroxyphenyl)acetate [cytosol] + H+ [cytosol]

35. L-dopa diffusion extracellular to periplasm (34DHPHEtex)
   L-dopa [extracellular space] ⇌ L-dopa [periplasm]

36. L-Dopa/Dopamine antiport, periplasmatic (DOPA34DHPHEtpp)
   L-dopa [periplasm] + Dopamine [cytosol] ⇌ L-dopa [cytosol] + Dopamine [periplasm]

37. Dopamine diffusion extracellular to periplasm (DOPAtex)
   Dopamine [extracellular space] ⇌ Dopamine [periplasm]

38. 3-hydroxy S-ibuprofen-glucuronide diffusion extracellular to periplasm (3HIBUPGLU_Stex)
   3-hydroxy S-ibuprofen-glucuronide [extracellular space] ⇌ 3-hydroxy S-ibuprofen-glucuronide [periplasm]

39. Glucuronate transport in via proton symport (in),3-hydroxy S-ibuprofen-glucuronide, periplasmatic (3HIBUPGLU_St2pp)
   3-hydroxy S-ibuprofen-glucuronide [periplasm] + H+ [periplasm] → 3-hydroxy S-ibuprofen-glucuronide [cytosol] + H+ [cytosol]

40. beta-glucuronidase reaction product export,3-hydroxy S-ibuprofen, periplasmatic (3HIBUP_Stepp)
   3-hydroxy S-ibuprofen [cytosol] → 3-hydroxy S-ibuprofen [periplasm]

41. 3-hydroxy S-ibuprofen diffusion extracellular to periplasm (3HIBUP_Stex)
   3-hydroxy S-ibuprofen [extracellular space] ⇌ 3-hydroxy S-ibuprofen [periplasm]

42. 3-Hydroxyphenylacetate diffusion extracellular to periplasm (3HPHACtex)
   3-Hydroxyphenylacetate [extracellular space] ⇌ 3-Hydroxyphenylacetate [periplasm]

43. 3-Hydroxyphenylacetate transport in via proton symport reversible, periplasmatic (33HPHACt2rpp)
   3-Hydroxyphenylacetate [periplasm] + H+ [periplasm] ⇌ 3-Hydroxyphenylacetate [cytosol] + H+ [cytosol]

44. beta-glucuronidase reaction product export 3-methoxy-acetaminophen, periplasmatic (3MEACMPtepp)
   3-methoxy-acetaminophen [cytosol] → 3-methoxy-acetaminophen [periplasm]

45. 3-methoxy-acetaminophen diffusion extracellular to periplasm (3MEACMPtex)
   3-methoxy-acetaminophen [extracellular space] ⇌ 3-methoxy-acetaminophen [periplasm]

46. 3-Hydroxy Carbamazepine Glucuronide diffusion extracellular to periplasm (3OH_CBZ_GLCtex)
   3-Hydroxy Carbamazepine Glucuronide [extracellular space] ⇌ 3-Hydroxy Carbamazepine Glucuronide [periplasm]

47. Glucuronate transport in via proton symport 3-Hydroxy Carbamazepine Glucuronide, periplasmatic (3OH_CBZ_GLCt2pp)
   3-Hydroxy Carbamazepine Glucuronide [periplasm] + H+ [periplasm] → 3-Hydroxy Carbamazepine Glucuronide [cytosol] + H+ [cytosol]

48. beta-glucuronidase reaction product export 3-Hydroxycarbamazepine, periplasmatic (3OH_CBZtepp)
   3-Hydroxycarbamazepine [cytosol] → 3-Hydroxycarbamazepine [periplasm]

49. 3-Hydroxycarbamazepine diffusion extracellular to periplasm (3OH_CBZtex)
   3-Hydroxycarbamazepine [extracellular space] ⇌ 3-Hydroxycarbamazepine [periplasm]

50. 3-Hydroxydesloratadine Glucuronide diffusion extracellular to periplasm (3OH_DLOR_GLCtex)
   3-Hydroxydesloratadine Glucuronide [extracellular space] ⇌ 3-Hydroxydesloratadine Glucuronide [periplasm]

51. Glucuronate transport in via proton symport 3-Hydroxydesloratadine Glucuronide, periplasmatic (3OH_DLOR_GLCt2pp)
   3-Hydroxydesloratadine Glucuronide [periplasm] + H+ [periplasm] → 3-Hydroxydesloratadine Glucuronide [cytosol] + H+ [cytosol]

52. beta-glucuronidase reaction product export 3-Hydroxydesloratadine, periplasmatic (3OH_DLORtepp)
   3-Hydroxydesloratadine [cytosol] → 3-Hydroxydesloratadine [periplasm]

53. 3-Hydroxydesloratadine diffusion extracellular to periplasm (3OH_DLORtex)
   3-Hydroxydesloratadine [extracellular space] ⇌ 3-Hydroxydesloratadine [periplasm]

54. 3-Hydroxy N-Desethylamiodarone Glucuronide (3-Hydroxy_MDEA_Glc) (M15) diffusion extracellular to periplasm (3OH_MDEA_GLCtex)
   3-Hydroxy N-Desethylamiodarone Glucuronide (3-Hydroxy_MDEA_Glc) (M15) [extracellular space] ⇌ 3-Hydroxy N-Desethylamiodarone Glucuronide (3-Hydroxy_MDEA_Glc) (M15) [periplasm]

55. Glucuronate transport in via proton symport 3-Hydroxy N-Desethylamiodarone Glucuronide (3-Hydroxy_MDEA_Glc) (M15), periplasmatic (3OH_MDEA_GLCt2pp)
   3-Hydroxy N-Desethylamiodarone Glucuronide (3-Hydroxy_MDEA_Glc) (M15) [periplasm] + H+ [periplasm] → 3-Hydroxy N-Desethylamiodarone Glucuronide (3-Hydroxy_MDEA_Glc) (M15) [cytosol] + H+ [cytosol]

56. beta-glucuronidase reaction product export 3-Hydroxy N-Desethylamiodarone (3-Hydroxy_MDEA) (M8), periplasmatic (3OH_MDEAtepp)
   3-Hydroxy N-Desethylamiodarone (3-Hydroxy_MDEA) (M8) [cytosol] → 3-Hydroxy N-Desethylamiodarone (3-Hydroxy_MDEA) (M8) [periplasm]

57. 3-Hydroxy N-Desethylamiodarone (3-Hydroxy_MDEA) (M8) diffusion extracellular to periplasm (3OH_MDEAtex)
   3-Hydroxy N-Desethylamiodarone (3-Hydroxy_MDEA) (M8) [extracellular space] ⇌ 3-Hydroxy N-Desethylamiodarone (3-Hydroxy_MDEA) (M8) [periplasm]

58. 3-Hydroxymorphinan O-Glucuronide diffusion extracellular to periplasm (3OH_MXN_GLCtex)
   3-Hydroxymorphinan O-Glucuronide [extracellular space] ⇌ 3-Hydroxymorphinan O-Glucuronide [periplasm]

59. Glucuronate transport in via proton symport 3-Hydroxymorphinan O-Glucuronide, periplasmatic (3OH_MXN_GLCt2pp)
   3-Hydroxymorphinan O-Glucuronide [periplasm] + H+ [periplasm] → 3-Hydroxymorphinan O-Glucuronide [cytosol] + H+ [cytosol]

60. beta-glucuronidase reaction product export 3-Hydroxymorphinan, periplasmatic (3OH_MXNtepp)
   3-Hydroxymorphinan [cytosol] → 3-Hydroxymorphinan [periplasm]

61. 3-Hydroxymorphinan diffusion extracellular to periplasm (3OH_MXNtex)
   3-Hydroxymorphinan [extracellular space] ⇌ 3-Hydroxymorphinan [periplasm]

62. 4-Aminobutanoate diffusion extracellular to periplasm (4ABUTtex)
   4-Aminobutanoate [extracellular space] ⇌ 4-Aminobutanoate [periplasm]

63. 4-aminobutyrate/glutamate antiport, periplasmatic (GLUABUTt7pp)
   4-Aminobutanoate [cytosol] + L-glutamate [periplasm] ⇌ 4-Aminobutanoate [periplasm] + L-glutamate [cytosol]

64. 4-Dehydroxytempol 1-O-Glucuronide diffusion extracellular to periplasm (4DH_TPNO_1GLCtex)
   4-Dehydroxytempol 1-O-Glucuronide [extracellular space] ⇌ 4-Dehydroxytempol 1-O-Glucuronide [periplasm]

65. Glucuronate transport in via proton symport 4-Dehydroxytempol 1-O-Glucuronide, periplasmatic (4DH_TPNO_1GLCt2pp)
   4-Dehydroxytempol 1-O-Glucuronide [periplasm] + H+ [periplasm] → 4-Dehydroxytempol 1-O-Glucuronide [cytosol] + H+ [cytosol]

66. beta-glucuronidase reaction product export 4-Dehydroxytempol, periplasmatic (4DH_TPNOtepp)
   4-Dehydroxytempol [cytosol] → 4-Dehydroxytempol [periplasm]

67. 4-Dehydroxytempol diffusion extracellular to periplasm (4DH_TPNOtex)
   4-Dehydroxytempol [extracellular space] ⇌ 4-Dehydroxytempol [periplasm]

68. 4-OH-midazolam-glucuronide diffusion extracellular to periplasm (4HMDGLUCtex)
   4-OH-midazolam-glucuronide [extracellular space] ⇌ 4-OH-midazolam-glucuronide [periplasm]

69. Glucuronate transport in via proton symport 4-OH-midazolam-glucuronide, periplasmatic (4HMDGLUCt2pp)
   4-OH-midazolam-glucuronide [periplasm] + H+ [periplasm] → 4-OH-midazolam-glucuronide [cytosol] + H+ [cytosol]

70. beta-glucuronidase reaction product export 4-OH-midazolam, periplasmatic (4OHMDZtepp)
   4-OH-midazolam [cytosol] → 4-OH-midazolam [periplasm]

71. 4-OH-midazolam diffusion extracellular to periplasm (4OHMDZtex)
   4-OH-midazolam [extracellular space] ⇌ 4-OH-midazolam [periplasm]

72. 4-Hydroxydiclofenac Glucuronide diffusion extracellular to periplasm (4OH_DCF_GLCtex)
   4-Hydroxydiclofenac Glucuronide [extracellular space] ⇌ 4-Hydroxydiclofenac Glucuronide [periplasm]

73. Glucuronate transport in via proton symport 4-Hydroxydiclofenac Glucuronide, periplasmatic (4OH_DCF_GLCt2pp)
   4-Hydroxydiclofenac Glucuronide [periplasm] + H+ [periplasm] → 4-Hydroxydiclofenac Glucuronide [cytosol] + H+ [cytosol]

74. beta-glucuronidase reaction product export 4-Hydroxydiclofenac, periplasmatic (4OH_DCFtepp)
   4-Hydroxydiclofenac [cytosol] → 4-Hydroxydiclofenac [periplasm]

75. 4-Hydroxydiclofenac diffusion extracellular to periplasm (4OH_DCFtex)
   4-Hydroxydiclofenac [extracellular space] ⇌ 4-Hydroxydiclofenac [periplasm]

76. 4-Hydroxybenzyl Ketoprofen Glucuronide diffusion extracellular to periplasm (4OH_KP_GLCtex)
   4-Hydroxybenzyl Ketoprofen Glucuronide [extracellular space] ⇌ 4-Hydroxybenzyl Ketoprofen Glucuronide [periplasm]

77. Glucuronate transport in via proton symport 4-Hydroxybenzyl Ketoprofen Glucuronide, periplasmatic (4OH_KP_GLCt2pp)
   4-Hydroxybenzyl Ketoprofen Glucuronide [periplasm] + H+ [periplasm] → 4-Hydroxybenzyl Ketoprofen Glucuronide [cytosol] + H+ [cytosol]

78. beta-glucuronidase reaction product export 4-Hydroxybenzyl Ketoprofen, periplasmatic (4OH_KPtepp)
   4-Hydroxybenzyl Ketoprofen [cytosol] → 4-Hydroxybenzyl Ketoprofen [periplasm]

79. 4-Hydroxybenzyl Ketoprofen diffusion extracellular to periplasm (4OH_KPtex)
   4-Hydroxybenzyl Ketoprofen [extracellular space] ⇌ 4-Hydroxybenzyl Ketoprofen [periplasm]

80. 4-Hydroxy Levamisole Glucuronide diffusion extracellular to periplasm (4OH_LEVOLE_GLCtex)
   4-Hydroxy Levamisole Glucuronide [extracellular space] ⇌ 4-Hydroxy Levamisole Glucuronide [periplasm]

81. Glucuronate transport in via proton symport 4-Hydroxy Levamisole Glucuronide, periplasmatic (4OH_LEVOLE_GLCt2pp)
   4-Hydroxy Levamisole Glucuronide [periplasm] + H+ [periplasm] → 4-Hydroxy Levamisole Glucuronide [cytosol] + H+ [cytosol]

82. beta-glucuronidase reaction product export 4-Hydroxy Levamisole (M1), periplasmatic (4OH_LEVOLEtepp)
   4-Hydroxy Levamisole (M1) [cytosol] → 4-Hydroxy Levamisole (M1) [periplasm]

83. 4-Hydroxy Levamisole (M1) diffusion extracellular to periplasm (4OH_LEVOLEtex)
   4-Hydroxy Levamisole (M1) [extracellular space] ⇌ 4-Hydroxy Levamisole (M1) [periplasm]

84. 4-Hydroxymethamphetamine Glucuronide diffusion extracellular to periplasm (4OH_METH_GLCtex)
   4-Hydroxymethamphetamine Glucuronide [extracellular space] ⇌ 4-Hydroxymethamphetamine Glucuronide [periplasm]

85. Glucuronate transport in via proton symport 4-Hydroxymethamphetamine Glucuronide, periplasmatic (4OH_METH_GLCt2pp)
   4-Hydroxymethamphetamine Glucuronide [periplasm] + H+ [periplasm] → 4-Hydroxymethamphetamine Glucuronide [cytosol] + H+ [cytosol]

86. beta-glucuronidase reaction product export 4-Hydroxymethamphetamine, periplasmatic (4OH_METHtepp)
   4-Hydroxymethamphetamine [cytosol] → 4-Hydroxymethamphetamine [periplasm]

87. 4-Hydroxymethamphetamine diffusion extracellular to periplasm (4OH_METHtex)
   4-Hydroxymethamphetamine [extracellular space] ⇌ 4-Hydroxymethamphetamine [periplasm]

88. 4-Hydroxypropranolol Glucuronide diffusion extracellular to periplasm (4OH_PROPL_GLCtex)
   4-Hydroxypropranolol Glucuronide [extracellular space] ⇌ 4-Hydroxypropranolol Glucuronide [periplasm]

89. Glucuronate transport in via proton symport 4-Hydroxypropranolol Glucuronide, periplasmatic (4OH_PROPL_GLCt2pp)
   4-Hydroxypropranolol Glucuronide [periplasm] + H+ [periplasm] → 4-Hydroxypropranolol Glucuronide [cytosol] + H+ [cytosol]

90. beta-glucuronidase reaction product export 4-Hydroxypropanolol, periplasmatic (4OH_PROPLtepp)
   4-Hydroxypropanolol [cytosol] → 4-Hydroxypropanolol [periplasm]

91. 4-Hydroxypropanolol diffusion extracellular to periplasm (4OH_PROPLtex)
   4-Hydroxypropanolol [extracellular space] ⇌ 4-Hydroxypropanolol [periplasm]

92. 4-Hydroxy Triazolam Glucuronide diffusion extracellular to periplasm (4OH_TRZ_GLCtex)
   4-Hydroxy Triazolam Glucuronide [extracellular space] ⇌ 4-Hydroxy Triazolam Glucuronide [periplasm]

93. Glucuronate transport in via proton symport 4-Hydroxy Triazolam Glucuronide, periplasmatic (4OH_TRZ_GLCt2pp)
   4-Hydroxy Triazolam Glucuronide [periplasm] + H+ [periplasm] → 4-Hydroxy Triazolam Glucuronide [cytosol] + H+ [cytosol]

94. beta-glucuronidase reaction product export 4-Hydroxytriazolam, periplasmatic (4OH_TRZtepp)
   4-Hydroxytriazolam [cytosol] → 4-Hydroxytriazolam [periplasm]

95. 4-Hydroxytriazolam diffusion extracellular to periplasm (4OH_TRZtex)
   4-Hydroxytriazolam [extracellular space] ⇌ 4-Hydroxytriazolam [periplasm]

96. 4-Hydroxyvoriconazole Glucuronide diffusion extracellular to periplasm (4OH_VCZ_GLCtex)
   4-Hydroxyvoriconazole Glucuronide [extracellular space] ⇌ 4-Hydroxyvoriconazole Glucuronide [periplasm]

97. Glucuronate transport in via proton symport 4-Hydroxyvoriconazole Glucuronide, periplasmatic (4OH_VCZ_GLCt2pp)
   4-Hydroxyvoriconazole Glucuronide [periplasm] + H+ [periplasm] → 4-Hydroxyvoriconazole Glucuronide [cytosol] + H+ [cytosol]

98. beta-glucuronidase reaction product export 4-Hydroxyvoriconazole, periplasmatic (4OH_VCZtepp)
   4-Hydroxyvoriconazole [cytosol] → 4-Hydroxyvoriconazole [periplasm]

99. 4-Hydroxyvoriconazole diffusion extracellular to periplasm (4OH_VCZtex)
   4-Hydroxyvoriconazole [extracellular space] ⇌ 4-Hydroxyvoriconazole [periplasm]

100. 5-Fluorouracil diffusion extracellular to periplasm (5FURAtex)
   5-Fluorouracil [extracellular space] ⇌ 5-Fluorouracil [periplasm]

101. 5-Fluorouracil transport via Faciliated Diffusion, periplasmatic (5FURAtpp)
   5-Fluorouracil [periplasm] ⇌ 5-Fluorouracil [cytosol]

102. 5-hydroxy-fluvastatin-glucuronide diffusion extracellular to periplasm (5OHFVSGLUtex)
   5-hydroxy-fluvastatin-glucuronide [extracellular space] ⇌ 5-hydroxy-fluvastatin-glucuronide [periplasm]

103. Glucuronate transport in via proton symport 5-hydroxy-fluvastatin-glucuronide, periplasmatic (5OHFVSGLUt2pp)
   5-hydroxy-fluvastatin-glucuronide [periplasm] + H+ [periplasm] → 5-hydroxy-fluvastatin-glucuronide [cytosol] + H+ [cytosol]

104. beta-glucuronidase reaction product export 5-hydroxy-fluvastatin, periplasmatic (5OHFVStepp)
   5-hydroxy-fluvastatin [cytosol] → 5-hydroxy-fluvastatin [periplasm]

105. 5-hydroxy-fluvastatin diffusion extracellular to periplasm (5OHFVStex)
   5-hydroxy-fluvastatin [extracellular space] ⇌ 5-hydroxy-fluvastatin [periplasm]

106. 5-Hydroxy-Sulfapyridine-O-Glucuronide diffusion extracellular to periplasm (5OH_SULFP_GLCtex)
   5-Hydroxy-Sulfapyridine-O-Glucuronide [extracellular space] ⇌ 5-Hydroxy-Sulfapyridine-O-Glucuronide [periplasm]

107. Glucuronate transport in via proton symport 5-Hydroxy-Sulfapyridine-O-Glucuronide, periplasmatic (5OH_SULFP_GLCt2pp)
   5-Hydroxy-Sulfapyridine-O-Glucuronide [periplasm] + H+ [periplasm] → 5-Hydroxy-Sulfapyridine-O-Glucuronide [cytosol] + H+ [cytosol]

108. beta-glucuronidase reaction product export 5-Hydroxy-Sulfapyridine, periplasmatic (5OH_SULFPtepp)
   5-Hydroxy-Sulfapyridine [cytosol] → 5-Hydroxy-Sulfapyridine [periplasm]

109. 5-Hydroxy-Sulfapyridine diffusion extracellular to periplasm (5OH_SULFPtex)
   5-Hydroxy-Sulfapyridine [extracellular space] ⇌ 5-Hydroxy-Sulfapyridine [periplasm]

110. 6-beta-OH-gliclazide-glucuronide diffusion extracellular to periplasm (6BHGLZGLCtex)
   6-beta-OH-gliclazide-glucuronide [extracellular space] ⇌ 6-beta-OH-gliclazide-glucuronide [periplasm]

111. Glucuronate transport in via proton symport 6-beta-OH-gliclazide-glucuronide, periplasmatic (6BHGLZGLCt2pp)
   6-beta-OH-gliclazide-glucuronide [periplasm] + H+ [periplasm] → 6-beta-OH-gliclazide-glucuronide [cytosol] + H+ [cytosol]

112. beta-glucuronidase reaction product export 6-beta-OH-gliclazide, periplasmatic (6BHGLZtepp)
   6-beta-OH-gliclazide [cytosol] → 6-beta-OH-gliclazide [periplasm]

113. 6-beta-OH-gliclazide diffusion extracellular to periplasm (6BHGLZtex)
   6-beta-OH-gliclazide [extracellular space] ⇌ 6-beta-OH-gliclazide [periplasm]

114. 6-hydroxy-fluvastatin-glucuronide diffusion extracellular to periplasm (6OHFVSGLUtex)
   6-hydroxy-fluvastatin-glucuronide [extracellular space] ⇌ 6-hydroxy-fluvastatin-glucuronide [periplasm]

115. Glucuronate transport in via proton symport 6-hydroxy-fluvastatin-glucuronide, periplasmatic (6OHFVSGLUt2pp)
   6-hydroxy-fluvastatin-glucuronide [periplasm] + H+ [periplasm] → 6-hydroxy-fluvastatin-glucuronide [cytosol] + H+ [cytosol]

116. beta-glucuronidase reaction product export 6-hydroxy-fluvastatin, periplasmatic (6OHFVStepp)
   6-hydroxy-fluvastatin [cytosol] → 6-hydroxy-fluvastatin [periplasm]

117. 6-hydroxy-fluvastatin diffusion extracellular to periplasm (6OHFVStex)
   6-hydroxy-fluvastatin [extracellular space] ⇌ 6-hydroxy-fluvastatin [periplasm]

118. 7-Aminoclonazepam diffusion extracellular to periplasm (7A_CZPtex)
   7-Aminoclonazepam [extracellular space] ⇌ 7-Aminoclonazepam [periplasm]

119. 7-beta-OH-gliclazide-glucuronide diffusion extracellular to periplasm (7BHGLZGLCtex)
   7-beta-OH-gliclazide-glucuronide [extracellular space] ⇌ 7-beta-OH-gliclazide-glucuronide [periplasm]

120. Glucuronate transport in via proton symport (in),7-beta-OH-gliclazide-glucuronide, periplasmatic (7BHGLZGLCt2pp)
   7-beta-OH-gliclazide-glucuronide [periplasm] + H+ [periplasm] → 7-beta-OH-gliclazide-glucuronide [cytosol] + H+ [cytosol]

121. beta-glucuronidase reaction product export,7-beta-OH-gliclazide, periplasmatic (7BHGLZtepp)
   7-beta-OH-gliclazide [cytosol] → 7-beta-OH-gliclazide [periplasm]

122. 7-beta-OH-gliclazide diffusion extracellular to periplasm (7BHGLZtex)
   7-beta-OH-gliclazide [extracellular space] ⇌ 7-beta-OH-gliclazide [periplasm]

123. 7-hydroxy-Efavirenz Glucuronide diffusion extracellular to periplasm (7OH_EFV_GLCtex)
   7-hydroxy-Efavirenz Glucuronide [extracellular space] ⇌ 7-hydroxy-Efavirenz Glucuronide [periplasm]

124. Glucuronate transport in via proton symport 7-hydroxy-Efavirenz Glucuronide, periplasmatic (7OH_EFV_GLCt2pp)
   7-hydroxy-Efavirenz Glucuronide [periplasm] + H+ [periplasm] → 7-hydroxy-Efavirenz Glucuronide [cytosol] + H+ [cytosol]

125. beta-glucuronidase reaction product export 7-hydroxy-Efavirenz, periplasmatic (7OH_EFVtepp)
   7-hydroxy-Efavirenz [cytosol] → 7-hydroxy-Efavirenz [periplasm]

126. 7-hydroxy-Efavirenz diffusion extracellular to periplasm (7OH_EFVtex)
   7-hydroxy-Efavirenz [extracellular space] ⇌ 7-hydroxy-Efavirenz [periplasm]

127. 8,14-Dihydroxyefavirenz Glucuronide diffusion extracellular to periplasm (814DIOH_EFV_GLCtex)
   8,14-Dihydroxyefavirenz Glucuronide [extracellular space] ⇌ 8,14-Dihydroxyefavirenz Glucuronide [periplasm]

128. Glucuronate transport in via proton symport 8 14-Dihydroxyefavirenz Glucuronide, periplasmatic (814DIOH_EFV_GLCt2pp)
   8,14-Dihydroxyefavirenz Glucuronide [periplasm] + H+ [periplasm] → 8,14-Dihydroxyefavirenz Glucuronide [cytosol] + H+ [cytosol]

129. beta-glucuronidase reaction product export 8 14-Dihydroxyefavirenz, periplasmatic (814DIOH_EFVtepp)
   8,14-Dihydroxyefavirenz [cytosol] → 8,14-Dihydroxyefavirenz [periplasm]

130. 8,14-Dihydroxyefavirenz diffusion extracellular to periplasm (814DIOH_EFVtex)
   8,14-Dihydroxyefavirenz [extracellular space] ⇌ 8,14-Dihydroxyefavirenz [periplasm]

131. 8-hydroxy-Efavirenz Glucuronide diffusion extracellular to periplasm (8OH_EFV_GLCtex)
   8-hydroxy-Efavirenz Glucuronide [extracellular space] ⇌ 8-hydroxy-Efavirenz Glucuronide [periplasm]

132. Glucuronate transport in via proton symport 8-hydroxy-Efavirenz Glucuronide, periplasmatic (8OH_EFV_GLCt2pp)
   8-hydroxy-Efavirenz Glucuronide [periplasm] + H+ [periplasm] → 8-hydroxy-Efavirenz Glucuronide [cytosol] + H+ [cytosol]

133. beta-glucuronidase reaction product export 8-hydroxy-Efavirenz, periplasmatic (8OH_EFVtepp)
   8-hydroxy-Efavirenz [cytosol] → 8-hydroxy-Efavirenz [periplasm]

134. 8-hydroxy-Efavirenz diffusion extracellular to periplasm (8OH_EFVtex)
   8-hydroxy-Efavirenz [extracellular space] ⇌ 8-hydroxy-Efavirenz [periplasm]

135. acetaldehyde diffusion extracellular to periplasm (ACALDtex)
   Acetaldehyde [extracellular space] ⇌ Acetaldehyde [periplasm]

136. Acetaldehyde Reversible Transport, periplasmatic (ACALDtpp)
   Acetaldehyde [periplasm] ⇌ Acetaldehyde [cytosol]

137. N-acetyl-D-glucosamine diffusion extracellular to periplasm (ACGAMtex)
   N-acetyl-D-glucosamine [extracellular space] ⇌ N-acetyl-D-glucosamine [periplasm]

138. N-Acetyl-D-glucosamine transport via PEP:Pyr PTS, periplasmatic (ACGAptspp)
   N-acetyl-D-glucosamine [periplasm] + Phosphoenolpyruvate [cytosol] → N-acetyl-D-glucosamine 6-phosphate(2-) [cytosol] + Pyruvate [cytosol]

139. Acetaminophen glucuronide diffusion extracellular to periplasm (ACMPGLUtex)
   Acetaminophen glucuronide [extracellular space] ⇌ Acetaminophen glucuronide [periplasm]

140. Glucuronate transport in via proton symport Acetaminophen glucuronide, periplasmatic (ACMPGLUt2pp)
   Acetaminophen glucuronide [periplasm] + H+ [periplasm] → Acetaminophen glucuronide [cytosol] + H+ [cytosol]

141. Acetaminophen Glucuronide diffusion extracellular to periplasm (ACMP_GLCtex)
   Acetaminophen Glucuronide [extracellular space] ⇌ Acetaminophen Glucuronide [periplasm]

142. Glucuronate transport in via proton symport Acetaminophen Glucuronide, periplasmatic (ACMP_GLCt2pp)
   Acetaminophen Glucuronide [periplasm] + H+ [periplasm] → Acetaminophen Glucuronide [cytosol] + H+ [cytosol]

143. beta-glucuronidase reaction product export Acetaminophen, periplasmatic (ACMPtepp)
   acetaminophen/ paracetamol [cytosol] → acetaminophen/ paracetamol [periplasm]

144. acetaminophen/ paracetamol diffusion extracellular to periplasm (ACMPtex)
   acetaminophen/ paracetamol [extracellular space] ⇌ acetaminophen/ paracetamol [periplasm]

145. N-acetylneuraminate diffusion extracellular to periplasm (ACNAMtex)
   N-acetylneuraminate [extracellular space] ⇌ N-acetylneuraminate [periplasm]

146. N-acetylneuraminic acid uptake via ABC transporter, periplasmatic (ACNAMabcpp)
   N-acetylneuraminate [periplasm] + ATP [cytosol] + H2O [cytosol] → N-acetylneuraminate [cytosol] + ADP [cytosol] + H+ [cytosol] + phosphate [cytosol]

147. Acetyl 4-Aminobenzoylglycine Glucuronide diffusion extracellular to periplasm (AC_AMN_B_GLY_GLCtex)
   Acetyl 4-Aminobenzoylglycine Glucuronide [extracellular space] ⇌ Acetyl 4-Aminobenzoylglycine Glucuronide [periplasm]

148. Glucuronate transport in via proton symport Acetyl 4-Aminobenzoylglycine Glucuronide, periplasmatic (AC_AMN_B_GLY_GLCt2pp)
   Acetyl 4-Aminobenzoylglycine Glucuronide [periplasm] + H+ [periplasm] → Acetyl 4-Aminobenzoylglycine Glucuronide [cytosol] + H+ [cytosol]

149. beta-glucuronidase reaction product export Acetyl 4-Aminobenzoylglycine, periplasmatic (AC_AMN_B_GLYtepp)
   Acetyl 4-Aminobenzoylglycine [cytosol] → Acetyl 4-Aminobenzoylglycine [periplasm]

150. Acetyl 4-Aminobenzoylglycine diffusion extracellular to periplasm (AC_AMN_B_GLYtex)
   Acetyl 4-Aminobenzoylglycine [extracellular space] ⇌ Acetyl 4-Aminobenzoylglycine [periplasm]

151. acetate diffusion extracellular to periplasm (ACtex)
   Acetate [extracellular space] ⇌ Acetate [periplasm]

152. acetate transporter, periplasmatic (ACtrpp)
   Acetate [periplasm] ⇌ Acetate [cytosol]

153. Adenosine diffusion extracellular to periplasm (ADNtex)
   Adenosine [extracellular space] ⇌ Adenosine [periplasm]

154. Adenosine Transport Cnt3, periplasmatic (ADNCNT3tcpp)
   Adenosine [periplasm] + H+ [periplasm] ⇌ Adenosine [cytosol] + H+ [cytosol]

155. Adenosylcobalamin diffusion extracellular to periplasm (ADOCBLtex)
   Adenosylcobalamin [extracellular space] ⇌ Adenosylcobalamin [periplasm]

156. Adenosylcobalamin transport via ABC system, periplasmatic (ADOCBLabcpp)
   Adenosylcobalamin [periplasm] + ATP [cytosol] + H2O [cytosol] → Adenosylcobalamin [cytosol] + ADP [cytosol] + H+ [cytosol] + phosphate [cytosol]

157. 2-Oxoglutarate diffusion extracellular to periplasm (AKGtex)
   2-Oxoglutarate [extracellular space] ⇌ 2-Oxoglutarate [periplasm]

158. 2-oxoglutarate reversible transport via symport, periplasmatic (AKGt2rpp)
   2-Oxoglutarate [periplasm] + H+ [periplasm] ⇌ 2-Oxoglutarate [cytosol] + H+ [cytosol]

159. L-alanyl-L-aspartate diffusion extracellular to periplasm (ALAASPtex)
   L-alanyl-L-aspartate [extracellular space] ⇌ L-alanyl-L-aspartate [periplasm]

160. L-alanyl-L-aspartate transport via ABC system, periplasmatic (ALAASPabcpp)
   L-alanyl-L-aspartate [periplasm] + ATP [cytosol] + H2O [cytosol] → ADP [cytosol] + L-alanyl-L-aspartate [cytosol] + H+ [cytosol] + phosphate [cytosol]

161. L-alanyl-L-glutamine diffusion extracellular to periplasm (ALAGLNtex)
   L-alanyl-L-glutamine [extracellular space] ⇌ L-alanyl-L-glutamine [periplasm]

162. L-alanyl-L-glutamine transport via ABC system, periplasmatic (ALAGLNabcpp)
   L-alanyl-L-glutamine [periplasm] + ATP [cytosol] + H2O [cytosol] → ADP [cytosol] + L-alanyl-L-glutamine [cytosol] + H+ [cytosol] + phosphate [cytosol]

163. L-alanyl-L-glutamate diffusion extracellular to periplasm (ALAGLUtex)
   L-alanyl-L-glutamate [extracellular space] ⇌ L-alanyl-L-glutamate [periplasm]

164. L-alanyl-L-glutamate transport via ABC system, periplasmatic (ALAGLUabcpp)
   L-alanyl-L-glutamate [periplasm] + ATP [cytosol] + H2O [cytosol] → ADP [cytosol] + L-alanyl-L-glutamate [cytosol] + H+ [cytosol] + phosphate [cytosol]

165. L-alanylglycine diffusion extracellular to periplasm (ALAGLYtex)
   L-alanylglycine [extracellular space] ⇌ L-alanylglycine [periplasm]

166. L-alanylglycine transport via ABC system, periplasmatic (ALAGLYabcpp)
   L-alanylglycine [periplasm] + ATP [cytosol] + H2O [cytosol] → ADP [cytosol] + L-alanylglycine [cytosol] + H+ [cytosol] + phosphate [cytosol]

167. L-alanyl-L-histidine diffusion extracellular to periplasm (ALAHIStex)
   L-alanyl-L-histidine [extracellular space] ⇌ L-alanyl-L-histidine [periplasm]

168. L-alanyl-L-histidine transport via ABC system, periplasmatic (ALAHISabcpp)
   L-alanyl-L-histidine [periplasm] + ATP [cytosol] + H2O [cytosol] → ADP [cytosol] + L-alanyl-L-histidine [cytosol] + H+ [cytosol] + phosphate [cytosol]

169. L-alanyl-L-leucine diffusion extracellular to periplasm (ALALEUtex)
   L-alanyl-L-leucine [extracellular space] ⇌ L-alanyl-L-leucine [periplasm]

170. L-alanyl-L-leucine transport via ABC system, periplasmatic (ALALEUabcpp)
   L-alanyl-L-leucine [periplasm] + ATP [cytosol] + H2O [cytosol] → ADP [cytosol] + L-alanyl-L-leucine [cytosol] + H+ [cytosol] + phosphate [cytosol]

171. L-alanyl-L-threonine diffusion extracellular to periplasm (ALATHRtex)
   L-alanyl-L-threonine [extracellular space] ⇌ L-alanyl-L-threonine [periplasm]

172. L-alanyl-L-threonine transport via ABC system, periplasmatic (ALATHRabcpp)
   L-alanyl-L-threonine [periplasm] + ATP [cytosol] + H2O [cytosol] → ADP [cytosol] + L-alanyl-L-threonine [cytosol] + H+ [cytosol] + phosphate [cytosol]

173. D-alanine diffusion extracellular to periplasm (ALA_Dtex)
   D-alanine [extracellular space] ⇌ D-alanine [periplasm]

174. D-Alanine Transport via Proton Symport, periplasmatic (DALAt2rpp)
   D-alanine [periplasm] + H+ [periplasm] ⇌ D-alanine [cytosol] + H+ [cytosol]

175. L-alanine diffusion extracellular to periplasm (ALA_Ltex)
   L-alanine [extracellular space] ⇌ L-alanine [periplasm]

176. Transport of Alanine via Pat4, periplasmatic (ALAPAT4tepp)
   L-alanine [periplasm] ⇌ L-alanine [cytosol]

177. L-alanine transport in via proton symport, periplasmatic (ALAt2pp)
   L-alanine [periplasm] + H+ [periplasm] → L-alanine [cytosol] + H+ [cytosol]

178. 4-Hydroxyalprazolam Glucuronide diffusion extracellular to periplasm (ALPZ_4OH_GLCtex)
   4-Hydroxyalprazolam Glucuronide [extracellular space] ⇌ 4-Hydroxyalprazolam Glucuronide [periplasm]

179. Glucuronate transport in via proton symport 4-Hydroxyalprazolam Glucuronide, periplasmatic (ALPZ_4OH_GLCt2pp)
   4-Hydroxyalprazolam Glucuronide [periplasm] + H+ [periplasm] → 4-Hydroxyalprazolam Glucuronide [cytosol] + H+ [cytosol]

180. beta-glucuronidase reaction product export 4-Hydroxyalprazolam, periplasmatic (ALPZ_4OHtepp)
   4-Hydroxyalprazolam [cytosol] → 4-Hydroxyalprazolam [periplasm]

181. 4-Hydroxyalprazolam diffusion extracellular to periplasm (ALPZ_4OHtex)
   4-Hydroxyalprazolam [extracellular space] ⇌ 4-Hydroxyalprazolam [periplasm]

182. Alpha-Hydroxyalprazolam Glucuronide diffusion extracellular to periplasm (ALPZ_AOH_GLCtex)
   Alpha-Hydroxyalprazolam Glucuronide [extracellular space] ⇌ Alpha-Hydroxyalprazolam Glucuronide [periplasm]

183. Glucuronate transport in via proton symport Alpha-Hydroxyalprazolam Glucuronide, periplasmatic (ALPZ_AOH_GLCt2pp)
   Alpha-Hydroxyalprazolam Glucuronide [periplasm] + H+ [periplasm] → Alpha-Hydroxyalprazolam Glucuronide [cytosol] + H+ [cytosol]

184. beta-glucuronidase reaction product export Alpha-Hydroxyalprazolam, periplasmatic (ALPZ_AOHtepp)
   Alpha-Hydroxyalprazolam [cytosol] → Alpha-Hydroxyalprazolam [periplasm]

185. Alpha-Hydroxyalprazolam diffusion extracellular to periplasm (ALPZ_AOHtex)
   Alpha-Hydroxyalprazolam [extracellular space] ⇌ Alpha-Hydroxyalprazolam [periplasm]

186. Desmethylalfentanil Glucuronide (AM14 Glucuronide) diffusion extracellular to periplasm (AM14_GLCtex)
   Desmethylalfentanil Glucuronide (AM14 Glucuronide) [extracellular space] ⇌ Desmethylalfentanil Glucuronide (AM14 Glucuronide) [periplasm]

187. Glucuronate transport in via proton symport Desmethylalfentanil Glucuronide (AM14 Glucuronide), periplasmatic (AM14_GLCt2pp)
   Desmethylalfentanil Glucuronide (AM14 Glucuronide) [periplasm] + H+ [periplasm] → Desmethylalfentanil Glucuronide (AM14 Glucuronide) [cytosol] + H+ [cytosol]

188. beta-glucuronidase reaction product export Desmethylalfentanil (AM14), periplasmatic (AM14tepp)
   Desmethylalfentanil (AM14) [cytosol] → Desmethylalfentanil (AM14) [periplasm]